One subsystem of Lactobacillus sp. UBA5813 (Tjmoutinho/Lactobacillus), a genome-scale metabolic model of Lactobacillus sp. UBA5813: 3 reactions and 1 gene.
The model file names no subsystems; reactions are grouped by the subsystem or pathway that their identifiers have in BiGG, VMH, KEGG or MetaCyc, so a group may be only a fragment of its pathway.

reaction | equation | compartment | EC | gene rule | PMID
rxn07875 | H2O + NAD + Geranial ⇌ NADH + 2 H+ + Geranic acid | cytosol | 1.2.1.-, 1.2.1.86 | 1946729_._3_._peg_._928 | -
rxn07876 | H2O + NAD + (R)-(+)-Citronellal ⇌ NADH + 2 H+ + Citronellate | cytosol | 1.2.1.- | 1946729_._3_._peg_._928 | -
rxn07885 | H2O + NAD + (S)-(-)-Citronellal ⇌ NADH + 2 H+ + Citronellate | cytosol | 1.2.1.- | 1946729_._3_._peg_._928 | -

Subsystem: Geraniol degradation